PS_utrecht_gapfilled_RCH2-D-Mannitol (NJPBioInfoProjects/bf768_final_project_psimiae_database): Pentose and glucuronate interconversions
Organism: an organism or community that the file does not name
7 reactions.
The model file names no subsystems; reactions are grouped by the subsystem or pathway that their identifiers have in BiGG, VMH, KEGG or MetaCyc, so a group may be only a fragment of its pathway.

1. L-Arabinose aldose-ketose-isomerase, EC 5.3.1.4
   L-Arabinose => L-Ribulose  (cytosol)

2. ATP:L-ribulose 5-phosphotransferase, EC 2.7.1.16
   ATP + L-Ribulose => H+ + ADP + L-ribulose-5-phosphate  (cytosol)

3. L-ribulose-5-phosphate 4-epimerase, EC 5.1.3.4
   L-ribulose-5-phosphate => D-Xylulose5-phosphate  (cytosol)

4. D-xylose aldose-ketose-isomerase, EC 5.3.1.5
   Xylose => D-Lyxulose  (cytosol)

5. ATP:D-xylulose 5-phosphotransferase, EC 2.7.1.17
   D-Lyxulose + ATP => H+ + D-Xylulose5-phosphate + ADP  (cytosol)

6. D-arabinitol:NAD+ 2-oxidoreductase (D-ribulose-forming), EC 1.1.1.250
   H+ + D-Ribulose + NADH => NAD + D-Lyxitol  (cytosol)

7. D-arabinitol:NAD 4-oxidoreductase, EC 1.1.1.11
   D-Lyxitol + NAD => NADH + D-Lyxulose + H+  (cytosol)